M_xanthus_V5_efflux_P_E_coli_1-3 (BondonMickael/M_xanthus-E_coli-Predation): Exchange and demand reactions
Organism: an organism or community that the file does not name
88 reactions.

Boundary reactions, extracellular space, leaves the system: Maltose; L-Histidine; Cd2+; Ferrichrome; Tetrathionate; L-Methionine S-oxide; BIOT; L-Methionine; Acetate; ARSENOBETAINE; Cbl; Cys-Gly; Fumarate; PPi; D-Mannitol; L-Proline; Glycerol-3-phosphate; Ornithine; Salicin; N-Acetyl-D-glucosamine; Pyruvate; Ethanol; Butyrate; L-Homoserine; Na+; Acetaldehyde; Molybdate; L-methionine R-oxide; Ursin; Sucrose; Dulcose; BET; H2O; Sulfite; H2; L-Lysine; Nitrous oxide; D-Fructose; GLUM; Gly-Cys; Ala-Ala; CO2; H+; TRHL; L-Threonine; Heme; L-Glutamate; Fe-enterochlin; Maltohexaose; Enterobactin; Amylotriose; Arsenite; 4-Hydroxybenzoate; Butyro-betaine; D-Mannose; Chitobiose; Formate; D-Malate; Calomide; Methanol; Succinate; D-Glucose; Acetoacetate; NO; D-Lactate; H2S2O3.
Boundary reactions, extracellular space, both ways: Mg; H2S; Sulfate; Pyridoxal; Spermidine; Phosphate; L-Leucine; K+; Cu2+; fe3; Ca2+; Zn2+; Cl-; Mn2+; NH3; L-Isoleucine; Co2+; L-Valine; O2; Palmitate.
Boundary reactions, cytosol, leaves the system: glycogen(n-1); Biomass.